Pathway: Valine, leucine and isoleucine biosynthesis - Salmonella enterica subsp. enterica serovar Javiana
KEGG pathway senj00290
Organism: Salmonella enterica subsp. enterica serovar Javiana (Prokaryotes > Bacteria > Enterobacteria > Salmonella)
Derived from the reference map by orthology, which does not show that the pathway is active here.
Class: Metabolism > Amino acid metabolism

Valine/isoleucine biosynthesis, pyruvate => valine / 2-oxobutanoate => isoleucine (module M00019, complete in this genome):
1) Pyruvate => (S)-2-Acetolactate. (S)-2-Acetolactate + CO2 <=> 2 Pyruvate (R00226, EC 2.2.1.6). Catalysed by acetolactate synthase I/II/III large subunit: CFSAN001992_10425, CFSAN001992_14165, CFSAN001992_14655; acetolactate synthase I/III small subunit: ilvH (CFSAN001992_10420), CFSAN001992_14660; acetolactate synthase II small subunit: ilvM (CFSAN001992_14160).
2) (S)-2-Acetolactate <=> 3-Hydroxy-3-methyl-2-oxobutanoic acid (R05071, EC 1.1.1.86). Catalysed by ketol-acid reductoisomerase: CFSAN001992_14120.
3) 3-Hydroxy-3-methyl-2-oxobutanoic acid <=> (R)-2,3-Dihydroxy-3-methylbutanoate. (R)-2,3-Dihydroxy-3-methylbutanoate + NADP+ <=> 3-Hydroxy-3-methyl-2-oxobutanoic acid + NADPH + H+ (R04440, EC 1.1.1.86). Catalysed by ketol-acid reductoisomerase: CFSAN001992_14120.
- Alternative to steps 2-3: (S)-2-Acetolactate => (R)-2,3-Dihydroxy-3-methylbutanoate. (R)-2,3-Dihydroxy-3-methylbutanoate + NADP+ <=> (S)-2-Acetolactate + NADPH + H+ (R04439, EC 1.1.1.86). Catalysed by ketol-acid reductoisomerase: CFSAN001992_14120.
4) (R)-2,3-Dihydroxy-3-methylbutanoate => 3-Methyl-2-oxobutanoic acid. (R)-2,3-Dihydroxy-3-methylbutanoate <=> 3-Methyl-2-oxobutanoic acid + H2O (R04441, EC 4.2.1.9). Catalysed by dihydroxy-acid dehydratase: CFSAN001992_14150.
5) 3-Methyl-2-oxobutanoic acid => L-Valine. L-Valine + 2-Oxoglutarate <=> 3-Methyl-2-oxobutanoic acid + L-Glutamate (R01214, EC 2.6.1.42). Catalysed by branched-chain amino acid aminotransferase: CFSAN001992_14155.
6) New starting compound: 2-Oxobutanoate => (S)-2-Aceto-2-hydroxybutanoate. Pyruvate + 2-Oxobutanoate <=> (S)-2-Aceto-2-hydroxybutanoate + CO2 (R08648, EC 2.2.1.6). Catalysed by acetolactate synthase I/II/III large subunit: CFSAN001992_10425, CFSAN001992_14165, CFSAN001992_14655; acetolactate synthase I/III small subunit: ilvH, CFSAN001992_14660; acetolactate synthase II small subunit: ilvM.
7) (S)-2-Aceto-2-hydroxybutanoate <=> (R)-3-Hydroxy-3-methyl-2-oxopentanoate (R05069, EC 1.1.1.86). Catalysed by ketol-acid reductoisomerase: CFSAN001992_14120.
8) (R)-3-Hydroxy-3-methyl-2-oxopentanoate <=> (R)-2,3-Dihydroxy-3-methylpentanoate. (R)-2,3-Dihydroxy-3-methylpentanoate + NADP+ <=> (R)-3-Hydroxy-3-methyl-2-oxopentanoate + NADPH + H+ (R05068, EC 1.1.1.86). Catalysed by ketol-acid reductoisomerase: CFSAN001992_14120.
9) (R)-2,3-Dihydroxy-3-methylpentanoate => (S)-3-Methyl-2-oxopentanoic acid. (R)-2,3-Dihydroxy-3-methylpentanoate <=> (S)-3-Methyl-2-oxopentanoic acid + H2O (R05070, EC 4.2.1.9). Catalysed by dihydroxy-acid dehydratase: CFSAN001992_14150.
10) (S)-3-Methyl-2-oxopentanoic acid => L-Isoleucine. L-Isoleucine + 2-Oxoglutarate <=> (S)-3-Methyl-2-oxopentanoic acid + L-Glutamate (R02199, EC 2.6.1.42). Catalysed by branched-chain amino acid aminotransferase: CFSAN001992_14155.

Leucine biosynthesis, 2-oxoisovalerate => 2-oxoisocaproate (module M00432, complete in this genome):
1) 3-Methyl-2-oxobutanoic acid + Acetyl-CoA => alpha-Isopropylmalate. alpha-Isopropylmalate + CoA <=> Acetyl-CoA + 3-Methyl-2-oxobutanoic acid + H2O (R01213, EC 2.3.3.13). Catalysed by 2-isopropylmalate synthase: CFSAN001992_10440.
2) alpha-Isopropylmalate <=> (2R,3S)-3-Isopropylmalate. alpha-Isopropylmalate <=> 2-Isopropylmaleate + H2O (R03968, EC 4.2.1.33). Catalysed by 3-isopropylmalate/(R)-2-methylmalate dehydratase large subunit: CFSAN001992_10450; 3-isopropylmalate/(R)-2-methylmalate dehydratase small subunit: leuD (CFSAN001992_10455). Then: (2R,3S)-3-Isopropylmalate <=> 2-Isopropylmaleate + H2O (R04001, EC 4.2.1.33). Catalysed by 3-isopropylmalate/(R)-2-methylmalate dehydratase large subunit: CFSAN001992_10450; 3-isopropylmalate/(R)-2-methylmalate dehydratase small subunit: leuD.
3) (2R,3S)-3-Isopropylmalate => 4-Methyl-2-oxopentanoate. (2R,3S)-3-Isopropylmalate + NAD+ <=> (2S)-2-Isopropyl-3-oxosuccinate + NADH + H+ (R04426, EC 1.1.1.85). Catalysed by 3-isopropylmalate dehydrogenase: CFSAN001992_10445. Then: 4-Methyl-2-oxopentanoate + CO2 <=> (2S)-2-Isopropyl-3-oxosuccinate (R01652). Non-enzymatic.

Isoleucine biosynthesis, pyruvate => 2-oxobutanoate (module M00535, partly present):
1) Pyruvate => (R)-2-Methylmalate. Reaction R07399. No gene is listed for this step.
2) (R)-2-Methylmalate => 2-Methylmaleate. (R)-2-Methylmalate <=> 2-Methylmaleate + H2O (R03896, EC 4.2.1.35). Catalysed by 3-isopropylmalate/(R)-2-methylmalate dehydratase large subunit: CFSAN001992_10450; 3-isopropylmalate/(R)-2-methylmalate dehydratase small subunit: leuD.
3) 2-Methylmaleate => D-erythro-3-Methylmalate. 2-Methylmaleate + H2O <=> D-erythro-3-Methylmalate (R03898, EC 4.2.1.35). Catalysed by 3-isopropylmalate/(R)-2-methylmalate dehydratase large subunit: CFSAN001992_10450; 3-isopropylmalate/(R)-2-methylmalate dehydratase small subunit: leuD.
4) D-erythro-3-Methylmalate => 2-Oxobutanoate. 2-Oxobutanoate + CO2 + NADH + H+ <=> D-erythro-3-Methylmalate + NAD+ (R00994, EC 1.1.1.85). Catalysed by 3-isopropylmalate dehydrogenase: CFSAN001992_10445.

Further reactions:
- L-Threonine => 2-Oxobutanoate. L-Threonine <=> 2-Oxobutanoate + Ammonia (R00996, EC 4.3.1.19). Catalysed by threonine dehydratase: CFSAN001992_14145, CFSAN001992_17315.
- 3-Methyl-2-oxobutanoic acid <=> L-Valine. L-Valine + Pyruvate <=> 3-Methyl-2-oxobutanoic acid + L-Alanine (R01215, EC 2.6.1.66). Catalysed by valine--pyruvate aminotransferase: avtA (CFSAN001992_15320); alanine-synthesizing transaminase: CFSAN001992_21930.
- L-Leucine <=> 4-Methyl-2-oxopentanoate. L-Leucine + 2-Oxoglutarate <=> 4-Methyl-2-oxopentanoate + L-Glutamate (R01090, EC 2.6.1.42). Catalysed by branched-chain amino acid aminotransferase: CFSAN001992_14155.

Compounds on the reference map, across all species:
Pyruvate; Acetyl-CoA; 2-Oxobutanoate; L-Leucine; 3-Methyl-2-oxobutanoic acid; L-Valine; L-Threonine; 4-Methyl-2-oxopentanoate; L-Isoleucine; (S)-3-Methyl-2-oxopentanoic acid; 2-Methylmaleate; alpha-Isopropylmalate; (R)-2-Methylmalate; 2-Isopropylmaleate; 3-Hydroxy-3-methyl-2-oxobutanoic acid; (2S)-2-Isopropyl-3-oxosuccinate; (R)-2,3-Dihydroxy-3-methylbutanoate; (2R,3S)-3-Isopropylmalate; (S)-2-Aceto-2-hydroxybutanoate; (R)-2,3-Dihydroxy-3-methylpentanoate; (S)-2-Acetolactate; D-erythro-3-Methylmalate; (R)-3-Hydroxy-3-methyl-2-oxopentanoate

Modules complete in this genome:
- Valine/isoleucine biosynthesis, pyruvate => valine / 2-oxobutanoate => isoleucine (M00019)
- Isoleucine biosynthesis, threonine => 2-oxobutanoate => isoleucine (M00570)
- Leucine biosynthesis, 2-oxoisovalerate => 2-oxoisocaproate (M00432)

Related pathways:
- Glycine, serine and threonine metabolism; Valine, leucine and isoleucine degradation; Pyruvate metabolism
